# Biosynthesis of secondary metabolites - Runella rosea (part 3 of 3)
KEGG pathway run01110
Organism: Runella rosea (Prokaryotes > Bacteria > Bacteroidota > Runella)
Genes are placed on KEGG's reference pathway by orthology. The organism may not use every step.

## Further reactions
sn-Glycerol 3-phosphate <=> 1-Acyl-sn-glycerol 3-phosphate. Acyl phosphate + sn-Glycerol 3-phosphate <=> 1-Acyl-sn-glycerol 3-phosphate + Orthophosphate (R12241, EC 2.3.1.275). Catalysed by acyl phosphate:glycerol-3-phosphate acyltransferase: plsY (DR864_20050).
D-Ribulose 5-phosphate <=> D-Xylulose 5-phosphate (R01529, EC 5.1.3.1). Catalysed by ribulose-phosphate 3-epimerase: DR864_02900.
2-Polyprenyl-6-methoxy-1,4-benzoquinone <=> 2-Polyprenyl-3-methyl-6-methoxy-1,4-benzoquinone. 2-Polyprenyl-6-methoxy-1,4-benzoquinone + S-Adenosyl-L-methionine <=> 2-Polyprenyl-3-methyl-6-methoxy-1,4-benzoquinone + S-Adenosyl-L-homocysteine (R08774). Catalysed by demethylmenaquinone methyltransferase / 2-methoxy-6-polyprenyl-1,4-benzoquinol methylase: DR864_17480.
D-Fructose 6-phosphate <=> D-Fructose 1,6-bisphosphate. ATP + D-Fructose 6-phosphate <=> ADP + D-Fructose 1,6-bisphosphate (R00756, EC 2.7.1.11). Catalysed by 6-phosphofructokinase 1: pfkA (DR864_24970); 6-phosphofructokinase 2: DR864_22175.
D-Fructose 1,6-bisphosphate <=> Glycerone phosphate + D-Glyceraldehyde 3-phosphate (R01068, EC 4.1.2.13). Catalysed by fructose-bisphosphate aldolase, class II: DR864_21615.
D-Glyceraldehyde 3-phosphate <=> Glycerone phosphate (R01015, EC 5.3.1.1). Catalysed by triosephosphate isomerase (TIM): DR864_25900.
D-Glyceraldehyde 3-phosphate <=> 3-Phospho-D-glyceroyl phosphate. D-Glyceraldehyde 3-phosphate + Orthophosphate + NAD+ <=> 3-Phospho-D-glyceroyl phosphate + NADH + H+ (R01061, EC 1.2.1.12). Catalysed by glyceraldehyde 3-phosphate dehydrogenase (phosphorylating): gap (DR864_03600).
D-Glyceraldehyde 3-phosphate + D-Fructose 6-phosphate <=> D-Erythrose 4-phosphate + D-Xylulose 5-phosphate. D-Fructose 6-phosphate + D-Glyceraldehyde 3-phosphate <=> D-Erythrose 4-phosphate + D-Xylulose 5-phosphate (R01067, EC 2.2.1.1). Catalysed by transketolase: DR864_01185, DR864_01200, DR864_07530, DR864_07550.
D-Glyceraldehyde 3-phosphate + Sedoheptulose 7-phosphate <=> D-Xylulose 5-phosphate + D-Ribose 5-phosphate. Sedoheptulose 7-phosphate + D-Glyceraldehyde 3-phosphate <=> D-Ribose 5-phosphate + D-Xylulose 5-phosphate (R01641, EC 2.2.1.1). Catalysed by transketolase: DR864_01185, DR864_01200, DR864_07530, DR864_07550.
D-Ribose 5-phosphate <=> 5-Phospho-alpha-D-ribose 1-diphosphate. ATP + D-Ribose 5-phosphate <=> AMP + 5-Phospho-alpha-D-ribose 1-diphosphate (R01049, EC 2.7.6.1). Catalysed by ribose-phosphate pyrophosphokinase: DR864_04550.
D-Ribose 5-phosphate <=> D-Ribulose 5-phosphate (R01056, EC 5.3.1.6). Catalysed by ribose 5-phosphate isomerase B: rpiB (DR864_05280).
D-Glyceraldehyde 3-phosphate + Sedoheptulose 7-phosphate <=> D-Erythrose 4-phosphate + D-Fructose 6-phosphate. Sedoheptulose 7-phosphate + D-Glyceraldehyde 3-phosphate <=> D-Erythrose 4-phosphate + D-Fructose 6-phosphate (R08575, EC 2.2.1.2). Catalysed by transaldolase: fsa (DR864_15235), DR864_24395.
D-Fructose 6-phosphate <=> D-Fructose 1,6-bisphosphate. D-Fructose 1,6-bisphosphate + H2O <=> D-Fructose 6-phosphate + Orthophosphate (R00762, EC 3.1.3.11). Catalysed by fructose-1,6-bisphosphatase I: DR864_25920.
2-Oxoadipate <=> Glutaryl-CoA. 2-Oxoadipate + CoA + NAD+ <=> Glutaryl-CoA + CO2 + NADH + H+ (R01933, EC 1.2.1.-). Catalysed by dihydrolipoyl dehydrogenase: lpdA; 2-oxoglutarate dehydrogenase E2 component (dihydrolipoamide succinyltransferase): DR864_10615, DR864_27010.
Glutaryl-CoA <=> Crotonoyl-CoA. Glutaryl-CoA + Electron-transferring flavoprotein <=> Crotonoyl-CoA + Reduced electron-transferring flavoprotein + CO2 (R02488, EC 1.3.8.6). Catalysed by glutaryl-CoA dehydrogenase: DR864_03905.
Deacetylcephalosporin C <=> Cephalosporin C. Cephalosporin C + H2O <=> Deacetylcephalosporin C + Acetate (R03062, EC 3.1.1.41). Catalysed by cephalosporin-C deacetylase: DR864_17555.
Cephalosporin C <=> (7R)-7-(5-Carboxy-5-oxopentanoyl)aminocephalosporinate. Cephalosporin C + H2O + Oxygen <=> (7R)-7-(5-Carboxy-5-oxopentanoyl)aminocephalosporinate + Ammonia + Hydrogen peroxide (R07400, EC 1.4.3.3). Catalysed by D-amino-acid oxidase: DR864_00845.
Indole <=> L-Tryptophan. L-Serine + Indole <=> L-Tryptophan + H2O (R00674, EC 4.2.1.20). Catalysed by tryptophan synthase alpha chain: DR864_04215; tryptophan synthase beta chain: trpB; tryptophan synthase beta chain: DR864_22955.
L-Arginine <=> L-Citrulline. L-Arginine + H2O <=> L-Citrulline + Ammonia (R00552, EC 3.5.3.6). Catalysed by arginine deiminase: DR864_09885.
L-Arginine <=> Agmatine. L-Arginine <=> Agmatine + CO2 (R00566, EC 4.1.1.19). Catalysed by arginine decarboxylase: DR864_07145.
Agmatine <=> N-Carbamoylputrescine. Agmatine + H2O <=> N-Carbamoylputrescine + Ammonia (R01416, EC 3.5.3.12). Catalysed by agmatine deiminase: DR864_07675.
Agmatine <=> N1-[(S)-3-amino-3-carboxypropyl]agmatine. N1-[(S)-3-amino-3-carboxypropyl]agmatine + NADP+ + H2O <=> Agmatine + L-Aspartate 4-semialdehyde + NADPH + H+ (R13291, EC 1.5.1.55). Catalysed by carboxyaminopropylagmatine dehydrogenase: DR864_08410.
N1-[(S)-3-amino-3-carboxypropyl]agmatine <=> N1-(3-Aminopropyl)agmatine. N1-[(S)-3-amino-3-carboxypropyl]agmatine <=> N1-(3-Aminopropyl)agmatine + CO2 (R13284, EC 4.1.1.127). Catalysed by carboxyaminopropylagmatine decarboxylase: nspC (DR864_15155).
Propanoyl-CoA <=> (S)-Methylmalonyl-CoA. ATP + Propanoyl-CoA + HCO3- <=> ADP + Orthophosphate + (S)-Methylmalonyl-CoA (R01859, EC 6.4.1.3). Catalysed by propionyl-CoA carboxylase beta subunit: DR864_09835.
Prephenate <=> 3-(4-Hydroxyphenyl)pyruvate. Prephenate + NAD+ <=> 3-(4-Hydroxyphenyl)pyruvate + CO2 + NADH + H+ (R01728, EC 1.3.1.12). Catalysed by prephenate dehydrogenase: DR864_09840.
Isocitrate <=> Oxalosuccinate. Isocitrate + NADP+ <=> Oxalosuccinate + NADPH + H+ (R01899, EC 1.1.1.42). Catalysed by isocitrate dehydrogenase: DR864_13775, DR864_14475.
Oxalosuccinate <=> 2-Oxoglutarate. Oxalosuccinate <=> 2-Oxoglutarate + CO2 (R00268, EC 1.1.1.42). Catalysed by isocitrate dehydrogenase: DR864_13775, DR864_14475.
(S)-Malate <=> Oxaloacetate. (S)-Malate + Quinone <=> Oxaloacetate + Hydroquinone (R00361, EC 1.1.5.4). Catalysed by malate dehydrogenase (quinone): mqo (DR864_02830).
(S)-Malate <=> Fumarate. (S)-Malate <=> Fumarate + H2O (R01082, EC 4.2.1.2). Catalysed by fumarate hydratase, class II: fumC (DR864_11200).
D-Glucose 1-phosphate <=> ADP-glucose. ADP-glucose + H2O <=> AMP + D-Glucose 1-phosphate (R00951, EC 3.6.1.21). Catalysed by ADP-sugar diphosphatase: DR864_05070.
D-Glucose 1-phosphate <=> alpha-D-Glucose 6-phosphate (R00959, EC 5.4.2.2). Catalysed by phosphoglucomutase: DR864_22860.
alpha-D-Glucose 6-phosphate <=> beta-D-Glucose 6-phosphate (R02739, EC 5.3.1.9). Catalysed by glucose-6-phosphate isomerase: DR864_01480.
D-Glucono-1,5-lactone 6-phosphate <=> 6-Phospho-D-gluconate. D-Glucono-1,5-lactone 6-phosphate + H2O <=> 6-Phospho-D-gluconate (R02035, EC 3.1.1.31). Catalysed by 6-phosphogluconolactonase: DR864_19995.
6-Phospho-D-gluconate <=> D-Ribulose 5-phosphate. 6-Phospho-D-gluconate + NADP+ <=> D-Ribulose 5-phosphate + CO2 + NADPH + H+ (R01528, EC 1.1.1.44). Catalysed by 6-phosphogluconate dehydrogenase: gnd (DR864_03265).
6-Phospho-D-gluconate <=> D-Ribulose 5-phosphate. 6-Phospho-D-gluconate + NAD+ <=> D-Ribulose 5-phosphate + CO2 + NADH + H+ (R10221, EC 1.1.1.343). Catalysed by 6-phosphogluconate dehydrogenase: gnd.
alpha-D-Glucose 6-phosphate <=> beta-D-Fructose 6-phosphate (R02740, EC 5.3.1.9). Catalysed by glucose-6-phosphate isomerase: DR864_01480.
alpha-D-Glucose 6-phosphate <=> D-Fructose 6-phosphate (R13199, EC 5.3.1.9). Catalysed by glucose-6-phosphate isomerase: DR864_01480.
D-Glucose 1-phosphate <=> D-Glucose 6-phosphate (R08639, EC 5.4.2.2). Catalysed by phosphoglucomutase: DR864_22860.
D-Glucose 6-phosphate <=> D-Glucose. ATP + D-Glucose <=> ADP + D-Glucose 6-phosphate (R00299, EC 2.7.1.2). Catalysed by glucokinase: DR864_04585, DR864_11855, DR864_20060.
D-Glucono-1,5-lactone <=> D-Gluconic acid. D-Glucono-1,5-lactone + H2O <=> D-Gluconic acid (R01519, EC 3.1.1.17). Catalysed by gluconolactonase: DR864_00720, DR864_09260, DR864_22395, DR864_23075, DR864_24485, DR864_25980.
D-Gluconic acid <=> 6-Phospho-D-gluconate. ATP + D-Gluconic acid <=> ADP + 6-Phospho-D-gluconate (R01737, EC 2.7.1.12). Catalysed by gluconokinase: DR864_03285, DR864_22210.
D-Glucose <=> D-Glucono-1,5-lactone. D-Glucose + Ubiquinone <=> D-Glucono-1,5-lactone + Ubiquinol (R06620, EC 1.1.5.2). Catalysed by quinoprotein glucose dehydrogenase: DR864_11665, DR864_22895, DR864_26255.
D-Glucose 6-phosphate <=> D-Fructose 6-phosphate (R00771, EC 5.3.1.9). Catalysed by glucose-6-phosphate isomerase: DR864_01480.
1D-myo-Inositol 3-phosphate <=> myo-Inositol. 1D-myo-Inositol 3-phosphate + H2O <=> myo-Inositol + Orthophosphate (R01187, EC 3.1.3.25). Catalysed by myo-inositol-1(or 4)-monophosphatase: DR864_25985.
Starch <=> D-Glucose 1-phosphate. Starch + Orthophosphate <=> Amylose + D-Glucose 1-phosphate (R02111, EC 2.4.1.1). Catalysed by glycogen phosphorylase: DR864_09460, DR864_29590.
Starch <=> Maltose + Dextrin. Starch <=> Dextrin + Maltose (R02112, EC 3.2.1.1). Catalysed by alpha-amylase: DR864_18300.
Maltodextrin <=> Maltose. Maltodextrin + H2O <=> Maltose (R11262, EC 3.2.1.1). Catalysed by alpha-amylase: DR864_18300.
alpha,alpha-Trehalose <=> D-Glucose. alpha,alpha-Trehalose + H2O <=> 2 D-Glucose (R00010, EC 3.2.1.28). Catalysed by alpha,alpha-trehalase: DR864_25755.
L-Homoserine <=> O-Succinyl-L-homoserine. Succinyl-CoA + L-Homoserine <=> CoA + O-Succinyl-L-homoserine (R01777, EC 2.3.1.46). Catalysed by homoserine O-acetyltransferase/O-succinyltransferase: metX (DR864_27570).
O-Succinyl-L-homoserine <=> Succinate + L-Cystathionine. O-Succinyl-L-homoserine + L-Cysteine <=> L-Cystathionine + Succinate (R03260, EC 2.5.1.48). Catalysed by cystathionine gamma-synthase: DR864_04885.
Succinate <=> Succinyl-CoA. ATP + Succinate + CoA <=> ADP + Orthophosphate + Succinyl-CoA (R00405, EC 6.2.1.5). Catalysed by succinyl-CoA synthetase alpha subunit: DR864_08245; succinyl-CoA synthetase beta subunit: DR864_02070.
Succinate <=> Fumarate. Quinone + Succinate <=> Hydroquinone + Fumarate (R02164, EC 1.3.5.1). Catalysed by succinate dehydrogenase flavoprotein subunit: DR864_04505; succinate dehydrogenase iron-sulfur subunit: DR864_04510; succinate dehydrogenase cytochrome b subunit: DR864_04500.
L-Threonine <=> Glycine. L-Threonine <=> Glycine + Acetaldehyde (R00751, EC 4.1.2.48). Catalysed by threonine aldolase: DR864_12610.
L-Threonine <=> 2-Oxobutanoate. L-Threonine <=> 2-Oxobutanoate + Ammonia (R00996, EC 4.3.1.19). Catalysed by threonine dehydratase: DR864_21715.
(3R,2'S)-Myxol 2'-alpha-L-fucoside <=> (3S,2'S)-4-Ketomyxol 2'-alpha-L-fucoside. (3R,2'S)-Myxol 2'-alpha-L-fucoside + 2 Reduced acceptor + 2 Oxygen <=> (3S,2'S)-4-Ketomyxol 2'-alpha-L-fucoside + 2 Acceptor + 3 H2O (R07557, EC 1.14.99.64). Catalysed by beta-carotene/zeaxanthin 4-ketolase: DR864_08270.
beta-Citronellol <=> (R)-(+)-Citronellal. beta-Citronellol + NAD+ <=> (R)-(+)-Citronellal + NADH + H+ (R10125, EC 1.1.1.-). Catalysed by citronellol/citronellal dehydrogenase: DR864_16095.
Links Echinenone and 3'-Hydroxyechinenone. Echinenone + 2 Reduced ferredoxin + H+ + Oxygen <=> 3'-Hydroxyechinenone + 2 Oxidized ferredoxin + H2O (R07561, EC 1.14.15.24). Catalysed by beta-carotene 3-hydroxylase: DR864_15725.
Links 3'-Hydroxyechinenone and Phoenicoxanthin. 3'-Hydroxyechinenone + 2 Reduced acceptor + 2 Oxygen <=> Phoenicoxanthin + 2 Acceptor + 3 H2O (R07566, EC 1.14.99.64). Catalysed by beta-carotene/zeaxanthin 4-ketolase: DR864_08270.
Links 3'-Hydroxyechinenone and Adonixanthin. 3'-Hydroxyechinenone + 2 Reduced ferredoxin + H+ + Oxygen <=> Adonixanthin + 2 Oxidized ferredoxin + H2O (R07569, EC 1.14.15.24). Catalysed by beta-carotene 3-hydroxylase: DR864_15725.
Adonixanthin <=> Astaxanthin. Adonixanthin + 2 Reduced acceptor + 2 Oxygen <=> Astaxanthin + 2 Acceptor + 3 H2O (R07573, EC 1.14.99.64). Catalysed by beta-carotene/zeaxanthin 4-ketolase: DR864_08270.
Echinenone <=> 3-Hydroxyechinenone. Echinenone + 2 Reduced ferredoxin + H+ + Oxygen <=> 3-Hydroxyechinenone + 2 Oxidized ferredoxin + H2O (R07562, EC 1.14.15.24). Catalysed by beta-carotene 3-hydroxylase: DR864_15725.
3-Hydroxyechinenone <=> Phoenicoxanthin. 3-Hydroxyechinenone + 2 Reduced acceptor + 2 Oxygen <=> Phoenicoxanthin + 2 Acceptor + 3 H2O (R07567, EC 1.14.99.63). Catalysed by beta-carotene/zeaxanthin 4-ketolase: DR864_08270.
3-Hydroxyechinenone <=> Adonixanthin. 3-Hydroxyechinenone + 2 Reduced ferredoxin + H+ + Oxygen <=> Adonixanthin + 2 Oxidized ferredoxin + H2O (R07570, EC 1.14.15.24). Catalysed by beta-carotene 3-hydroxylase: DR864_15725.
Zeaxanthin <=> Adonixanthin. Zeaxanthin + 2 Reduced acceptor + 2 Oxygen <=> Adonixanthin + 2 Acceptor + 3 H2O (R07571, EC 1.14.99.64). Catalysed by beta-carotene/zeaxanthin 4-ketolase: DR864_08270.
Links beta-Cryptoxanthin and 3'-Hydroxyechinenone. beta-Cryptoxanthin + 2 Reduced acceptor + 2 Oxygen <=> 3'-Hydroxyechinenone + 2 Acceptor + 3 H2O (R07564, EC 1.14.99.63). Catalysed by beta-carotene/zeaxanthin 4-ketolase: DR864_08270.
beta-Cryptoxanthin <=> 3-Hydroxyechinenone. beta-Cryptoxanthin + 2 Reduced acceptor + 2 Oxygen <=> 3-Hydroxyechinenone + 2 Acceptor + 3 H2O (R07565, EC 1.14.99.64). Catalysed by beta-carotene/zeaxanthin 4-ketolase: DR864_08270.
Penicillin <=> 6-Aminopenicillanate. Penicillin + H2O <=> Carboxylate + 6-Aminopenicillanate (R02170, EC 3.5.1.11). Catalysed by penicillin G amidase: DR864_06210, DR864_15005.
Penicillin <=> Penicilloic acid. Penicillin + H2O <=> Penicilloic acid (R06363, EC 3.5.2.6). Catalysed by beta-lactamase class A: bla (DR864_03235), bla (DR864_05115), bla (DR864_09865).
Fe-coproporphyrin III <=> Coproporphyrin III. Fe-coproporphyrin III + 2 H+ <=> Coproporphyrin III + Fe2+ (R11329, EC 4.99.1.9). Catalysed by protoporphyrin/coproporphyrin ferrochelatase: DR864_20425.
Aminofructose 6-phosphate <=> Iminoerythrose 4-phosphate. Aminofructose 6-phosphate + D-Ribose 5-phosphate <=> Iminoerythrose 4-phosphate + Sedoheptulose 7-phosphate (R06590, EC 2.2.1.1). Catalysed by transketolase: DR864_01185, DR864_01200, DR864_07530, DR864_07550.
4,4'-Diaponeurosporene <=> 4,4'-Diaponeurosporenic acid. 4,4'-Diaponeurosporene + 3 Reduced acceptor + 3 Oxygen <=> 4,4'-Diaponeurosporenic acid + 3 Acceptor + 4 H2O (R07654). Catalysed by diapolycopene oxygenase: DR864_18110.
4,4'-Diapolycopene <=> 4,4'-Diapolycopenedial. 4,4'-Diapolycopene + 4 Reduced acceptor + 4 Oxygen <=> 4,4'-Diapolycopenedial + 4 Acceptor + 6 H2O (R09671, EC 1.14.99.44). Catalysed by diapolycopene oxygenase: DR864_18110.
AMP <=> ADP. ATP + AMP <=> 2 ADP (R00127, EC 2.7.4.3). Catalysed by adenylate kinase: DR864_20150.
IMP <=> 1-(5'-Phosphoribosyl)-5-formamido-4-imidazolecarboxamide. IMP + H2O <=> 1-(5'-Phosphoribosyl)-5-formamido-4-imidazolecarboxamide (R01127, EC 3.5.4.10). Catalysed by phosphoribosylaminoimidazolecarboxamide formyltransferase / IMP cyclohydrolase: DR864_16275.
IMP <=> Xanthosine 5'-phosphate. IMP + NAD+ + H2O <=> Xanthosine 5'-phosphate + NADH + H+ (R01130, EC 1.1.1.205). Catalysed by IMP dehydrogenase: DR864_25740.
Xanthosine 5'-phosphate <=> Xanthine. Xanthosine 5'-phosphate + Diphosphate <=> Xanthine + 5-Phospho-alpha-D-ribose 1-diphosphate (R02142, EC 2.4.2.8). Catalysed by hypoxanthine phosphoribosyltransferase: hpt (DR864_17910).
Xanthosine 5'-phosphate <=> Xanthosine. Xanthosine 5'-phosphate + H2O <=> Xanthosine + Orthophosphate (R02719, EC 3.1.3.5). Catalysed by 5'-nucleotidase: DR864_02060, DR864_09890; 5'/3'-nucleotidase: DR864_24705.
Xanthosine <=> Xanthine. Xanthosine + Orthophosphate <=> Xanthine + alpha-D-Ribose 1-phosphate (R02297, EC 2.4.2.1). Catalysed by purine-nucleoside phosphorylase: DR864_03645.
L-Asparagine <=> L-Aspartate. L-Asparagine + H2O <=> L-Aspartate + Ammonia (R00485, EC 3.5.1.1). Catalysed by L-asparaginase: DR864_24735.
Sulfate <=> Adenylyl sulfate. ATP + Sulfate <=> Diphosphate + Adenylyl sulfate (R00529, EC 2.7.7.4). Catalysed by sulfate adenylyltransferase subunit 1: DR864_19455; sulfate adenylyltransferase subunit 2: DR864_19450.
L-Asparagine <=> L-Aspartate. ATP + L-Aspartate + L-Glutamine + H2O <=> AMP + Diphosphate + L-Asparagine + L-Glutamate (R00578, EC 6.3.5.4). Catalysed by asparagine synthase (glutamine-hydrolysing): DR864_08400, DR864_10185, DR864_23655, DR864_25810, DR864_28840.
N-Acetylornithine <=> L-Ornithine. N-Acetylornithine + H2O <=> Acetate + L-Ornithine (R00669, EC 3.5.1.16). Catalysed by acetylornithine deacetylase: DR864_14300.
5-Phosphoribosylamine <=> 5-Phospho-alpha-D-ribose 1-diphosphate. 5-Phosphoribosylamine + Diphosphate + L-Glutamate <=> L-Glutamine + 5-Phospho-alpha-D-ribose 1-diphosphate + H2O (R01072, EC 2.4.2.14). Catalysed by amidophosphoribosyltransferase: DR864_20490.
L-Leucine <=> 4-Methyl-2-oxopentanoate. L-Leucine + 2-Oxoglutarate <=> 4-Methyl-2-oxopentanoate + L-Glutamate (R01090, EC 2.6.1.42). Catalysed by branched-chain amino acid aminotransferase: DR864_09975, DR864_19385.
Butanoyl-CoA <=> Crotonoyl-CoA. Butanoyl-CoA + FAD <=> FADH2 + Crotonoyl-CoA (R01175, EC 1.3.8.7). Catalysed by acyl-CoA dehydrogenase: DR864_18055.
alpha-D-Glucose <=> beta-D-Glucose (R01602, EC 5.1.3.3). Catalysed by aldose 1-epimerase: DR864_06140.
beta-D-Glucose <=> beta-D-Glucose 6-phosphate. ATP + beta-D-Glucose <=> ADP + beta-D-Glucose 6-phosphate (R01600, EC 2.7.1.2). Catalysed by glucokinase: DR864_04585, DR864_11855, DR864_20060.
alpha-D-Glucose <=> alpha-D-Glucose 6-phosphate. ATP + alpha-D-Glucose <=> ADP + alpha-D-Glucose 6-phosphate (R01786, EC 2.7.1.2). Catalysed by glucokinase: DR864_04585, DR864_11855, DR864_20060.
(S)-3-Hydroxybutanoyl-CoA <=> Acetoacetyl-CoA. (S)-3-Hydroxybutanoyl-CoA + NAD+ <=> Acetoacetyl-CoA + NADH + H+ (R01975, EC 1.1.1.35). Catalysed by 3-hydroxyacyl-CoA dehydrogenase / enoyl-CoA hydratase / 3-hydroxybutyryl-CoA epimerase: DR864_26120.
N-Acetylornithine <=> N-Acetyl-L-glutamate 5-semialdehyde. N-Acetylornithine + 2-Oxoglutarate <=> N-Acetyl-L-glutamate 5-semialdehyde + L-Glutamate (R02283, EC 2.6.1.11). Catalysed by acetylornithine/N-succinyldiaminopimelate aminotransferase: DR864_20700.
Bilirubin beta-diglucuronide <=> D-Urobilinogen. Bilirubin beta-diglucuronide + 2 H2O + 3 Reduced acceptor <=> D-Urobilinogen + 2 D-Glucuronate + 3 Acceptor (R04979, EC 3.2.1.31). Catalysed by beta-glucuronidase: DR864_12650.
Prunasin <=> Mandelonitrile. Prunasin + H2O <=> Mandelonitrile + D-Glucose (R02558, EC 3.2.1.21). Catalysed by beta-glucosidase: DR864_23030, DR864_23120.
Long-chain acyl-CoA <=> Long-chain alcohol. Long-chain acyl-CoA + 2 NADPH + 2 H+ <=> Long-chain alcohol + 2 NADP+ + CoA (R10104, EC 1.2.1.84). Catalysed by alcohol-forming fatty acyl-CoA reductase: DR864_15885.
Prunasin <=> Amygdalin. Prunasin + D-Glucose <=> Amygdalin + H2O (R02985, EC 3.2.1.21). Catalysed by beta-glucosidase: DR864_23030, DR864_23120.
(S)-3-Hydroxybutanoyl-CoA <=> Crotonoyl-CoA. (S)-3-Hydroxybutanoyl-CoA <=> Crotonoyl-CoA + H2O (R03026, EC 4.2.1.17). Catalysed by 3-hydroxyacyl-CoA dehydrogenase / enoyl-CoA hydratase / 3-hydroxybutyryl-CoA epimerase: DR864_26120.
(S)-2-Methylbutanoyl-CoA <=> 2-Methylbut-2-enoyl-CoA. (S)-2-Methylbutanoyl-CoA + Acceptor <=> 2-Methylbut-2-enoyl-CoA + Reduced acceptor (R03172, EC 1.3.8.7). Catalysed by acyl-CoA dehydrogenase: DR864_18055.
5-Phosphoribosylamine <=> 5'-Phosphoribosylglycinamide. ATP + 5-Phosphoribosylamine + Glycine <=> ADP + Orthophosphate + 5'-Phosphoribosylglycinamide (R04144, EC 6.3.4.13). Catalysed by phosphoribosylamine---glycine ligase: DR864_10365.
5'-Phosphoribosylglycinamide <=> 5'-Phosphoribosyl-N-formylglycinamide. 10-Formyltetrahydrofolate + 5'-Phosphoribosylglycinamide <=> Tetrahydrofolate + 5'-Phosphoribosyl-N-formylglycinamide (R04325, EC 2.1.2.2). Catalysed by phosphoribosylglycinamide formyltransferase 1: purN (DR864_20455).
5'-Phosphoribosyl-N-formylglycinamide <=> 2-(Formamido)-N1-(5'-phosphoribosyl)acetamidine. ATP + 5'-Phosphoribosyl-N-formylglycinamide + L-Glutamine + H2O <=> ADP + Orthophosphate + 2-(Formamido)-N1-(5'-phosphoribosyl)acetamidine + L-Glutamate (R04463, EC 6.3.5.3). Catalysed by phosphoribosylformylglycinamidine synthase subunit PurS: DR864_06790; phosphoribosylformylglycinamidine synthase subunit PurQ / glutaminase: DR864_21910; phosphoribosylformylglycinamidine synthase subunit PurL: DR864_02890.
2-(Formamido)-N1-(5'-phosphoribosyl)acetamidine <=> Aminoimidazole ribotide. ATP + 2-(Formamido)-N1-(5'-phosphoribosyl)acetamidine <=> ADP + Orthophosphate + Aminoimidazole ribotide (R04208, EC 6.3.3.1). Catalysed by phosphoribosylformylglycinamidine cyclo-ligase: DR864_14700.
Aminoimidazole ribotide <=> 5-Carboxyamino-1-(5-phospho-D-ribosyl)imidazole. ATP + Aminoimidazole ribotide + HCO3- <=> ADP + Orthophosphate + 5-Carboxyamino-1-(5-phospho-D-ribosyl)imidazole (R07404, EC 6.3.4.18). Catalysed by 5-(carboxyamino)imidazole ribonucleotide synthase: DR864_07230.
5-Carboxyamino-1-(5-phospho-D-ribosyl)imidazole <=> 1-(5-Phospho-D-ribosyl)-5-amino-4-imidazolecarboxylate (R07405, EC 5.4.99.18). Catalysed by 5-(carboxyamino)imidazole ribonucleotide mutase: purE (DR864_26565).
1-(5-Phospho-D-ribosyl)-5-amino-4-imidazolecarboxylate <=> 1-(5'-Phosphoribosyl)-5-amino-4-(N-succinocarboxamide)-imidazole. ATP + 1-(5-Phospho-D-ribosyl)-5-amino-4-imidazolecarboxylate + L-Aspartate <=> ADP + Orthophosphate + 1-(5'-Phosphoribosyl)-5-amino-4-(N-succinocarboxamide)-imidazole (R04591, EC 6.3.2.6). Catalysed by phosphoribosylaminoimidazole-succinocarboxamide synthase: DR864_02850.
1-(5'-Phosphoribosyl)-5-amino-4-(N-succinocarboxamide)-imidazole <=> 1-(5'-Phosphoribosyl)-5-amino-4-imidazolecarboxamide. 1-(5'-Phosphoribosyl)-5-amino-4-(N-succinocarboxamide)-imidazole <=> Fumarate + 1-(5'-Phosphoribosyl)-5-amino-4-imidazolecarboxamide (R04559, EC 4.3.2.2). Catalysed by adenylosuccinate lyase: DR864_26250.
1-(5'-Phosphoribosyl)-5-amino-4-imidazolecarboxamide <=> 1-(5'-Phosphoribosyl)-5-formamido-4-imidazolecarboxamide. 10-Formyltetrahydrofolate + 1-(5'-Phosphoribosyl)-5-amino-4-imidazolecarboxamide <=> Tetrahydrofolate + 1-(5'-Phosphoribosyl)-5-formamido-4-imidazolecarboxamide (R04560, EC 2.1.2.3). Catalysed by phosphoribosylaminoimidazolecarboxamide formyltransferase / IMP cyclohydrolase: DR864_16275.
(2S,3S)-3-Hydroxy-2-methylbutanoyl-CoA <=> 2-Methylacetoacetyl-CoA. (2S,3S)-3-Hydroxy-2-methylbutanoyl-CoA + NAD+ <=> 2-Methylacetoacetyl-CoA + NADH + H+ (R04203, EC 1.1.1.35). Catalysed by 3-hydroxyacyl-CoA dehydrogenase / enoyl-CoA hydratase / 3-hydroxybutyryl-CoA epimerase: DR864_26120.
(2S,3S)-3-Hydroxy-2-methylbutanoyl-CoA <=> 2-Methylbut-2-enoyl-CoA. (2S,3S)-3-Hydroxy-2-methylbutanoyl-CoA <=> 2-Methylbut-2-enoyl-CoA + H2O (R04204, EC 4.2.1.17). Catalysed by 3-hydroxyacyl-CoA dehydrogenase / enoyl-CoA hydratase / 3-hydroxybutyryl-CoA epimerase: DR864_26120.
2-Octaprenyl-6-methoxy-1,4-benzoquinone <=> 2-Octaprenyl-3-methyl-6-methoxy-1,4-benzoquinone. 2-Octaprenyl-6-methoxy-1,4-benzoquinone + S-Adenosyl-L-methionine <=> 2-Octaprenyl-3-methyl-6-methoxy-1,4-benzoquinone + S-Adenosyl-L-homocysteine (R04990). Catalysed by demethylmenaquinone methyltransferase / 2-methoxy-6-polyprenyl-1,4-benzoquinol methylase: DR864_17480.
Lathosterol <=> 7-Dehydrocholesterol. Lathosterol + 2 Ferrocytochrome b5 + Oxygen + 2 H+ <=> 7-Dehydrocholesterol + 2 Ferricytochrome b5 + 2 H2O (R07215, EC 1.14.19.20). Catalysed by Delta7-sterol 5-desaturase: DR864_07130.
UDP-glucose <=> D-Glucose 1-phosphate. UTP + D-Glucose 1-phosphate <=> Diphosphate + UDP-glucose (R00289, EC 2.7.7.9). Catalysed by UTP--glucose-1-phosphate uridylyltransferase: galU (DR864_10455).
UDP-glucose <=> Amylose. UDP-glucose + Amylose <=> UDP + Amylose (R00292, EC 2.4.1.11). Catalysed by glycogen synthase: DR864_19410, DR864_28995.
D-Fructose <=> D-Fructose 6-phosphate. ATP + D-Fructose <=> ADP + D-Fructose 6-phosphate (R00760, EC 2.7.1.4). Catalysed by fructokinase: DR864_03955, DR864_15045, DR864_15125.
Prephytoene diphosphate <=> all-trans-Phytoene + Diphosphate (R07270, EC 2.5.1.32). Catalysed by 15-cis-phytoene synthase: DR864_21000.
Episterol + 2 Ferrocytochrome b5 + Oxygen + 2 H+ <=> 5,7,24(28)-Ergostatrienol + 2 Ferricytochrome b5 + 2 H2O (R07505). Catalysed by Delta7-sterol 5-desaturase: DR864_07130.
Enzyme N6-(dihydrolipoyl)lysine + NAD+ <=> Enzyme N6-(lipoyl)lysine + NADH + H+ (R07618, EC 1.8.1.4). Catalysed by dihydrolipoyl dehydrogenase: lpdA.

## Other genes on the map
plsX (DR864_12415): phosphate acyltransferase PlsX [K03621; EC 2.3.1.274]
DR864_21240: acyltransferase [K12251; EC 3.5.1.53]
DR864_07610: RNA-binding protein [K21162]
DR864_07655: RNA-binding protein [K21162]
DR864_15290: RNA-binding protein [K21162]
DR864_26505: RNA-binding protein [K21162]

## Modules complete in this genome
Lysine biosynthesis, DAP aminotransferase pathway, aspartate => lysine (M00527)
Valine/isoleucine biosynthesis, pyruvate => valine / 2-oxobutanoate => isoleucine (M00019)
Tryptophan biosynthesis, chorismate => tryptophan (M00023)
Riboflavin biosynthesis, plants and bacteria, GTP => riboflavin/FMN/FAD (M00125)
Histidine biosynthesis, PRPP => histidine (M00026)
Threonine biosynthesis, aspartate => homoserine => threonine (M00018)
Heme biosynthesis, plants and bacteria, glutamate => heme (M00121)
Lycopene biosynthesis, geranylgeranyl-PP => lycopene (M00097)
Leucine biosynthesis, 2-oxoisovalerate => 2-oxoisocaproate (M00432)
dTDP-L-Rha biosynthesis, Glc-1P => dTDP-L-Rha (M00793)
Astaxanthin biosynthesis, beta-carotene => astaxanthin (M01044)
Zeaxanthin biosynthesis, lycopene => beta-carotene => zeaxanthin (M01045)
